Propanoate metabolism in Agrobacterium sp. (strain H13-3)
Subsystem of Path2Models BMID000000141039, a genome-scale metabolic model of Agrobacterium sp. (strain H13-3). It holds 20 reactions and 30 genes.
The model assigns no subsystems; reactions are grouped by the KEGG pathway of their KEGG reaction, so a group may be only a fragment of its pathway. Arrows are two-way because the pipeline did not curate directions.

1. Acetyl-CoA:acetyl-CoA C-acetyltransferase, EC 2.3.1.16, 2.3.1.9
   CoA + acetoacetyl-CoA(4-) ⇌ 2 acetyl-CoA(4-)  (intracellular)
   Genes: AGROH133_03803 or AGROH133_09211 or AGROH133_10065 or AGROH133_11611

2. 3-Oxopropanoate:NAD+ oxidoreductase (decarboxylating, CoA-acetylating), EC 1.2.1.-, 1.2.1.18, 1.2.1.27
   CoA + 3-oxopropanoate + NAD(+) ⇌ NADH(2-) + CO(2) + acetyl-CoA(4-)  (intracellular)
   Genes: AGROH133_03228 or MetaCyc_GH59_197_MONOMER

3. 3-Oxopropanoate:NADP+ oxidoreductase (decarboxylating, CoA-acetylating), EC 1.2.1.-, 1.2.1.18
   CO(2) + acetyl-CoA(4-) + NADPH ⇌ CoA + 3-oxopropanoate + NADP(+)  (intracellular)
   Genes: AGROH133_03228

4. L-Alanine:3-oxopropanoate aminotransferase, EC 2.6.1.18
   3-oxopropanoate + L-alanine zwitterion ⇌ beta-alanine zwitterion + pyruvate  (intracellular)
   Genes: AGROH133_11225 or MetaCyc_GH59_3543_MONOMER

5. beta-alanine:2-oxoglutarate aminotransferase, EC 2.6.1.19, 2.6.1.55
   3-oxopropanoate + L-glutamate ⇌ beta-alanine zwitterion + 2-oxoglutarate  (intracellular)
   Genes: AGROH133_11225 or MetaCyc_GH59_5253_MONOMER

6. 3-oxopropanoate:NADP+ oxidoreductase (CoA-malonylating), EC 1.2.1.-, 1.2.1.18, 1.2.1.75
   H(+) + malonyl-CoA(5-) + NADPH ⇌ CoA + 3-oxopropanoate + NADP(+)  (intracellular)
   Genes: AGROH133_03228

7. Acetyl-CoA:carbon-dioxide ligase (ADP-forming), EC 6.4.1.2
   H(+) + malonyl-CoA(5-) + ADP + phosphate ⇌ acetyl-CoA(4-) + ATP + bicarbonate  (intracellular)
   Genes: AGROH133_02826 or AGROH133_05773 or AGROH133_05774 or AGROH133_11964 or AGROH133_12506 or AGROH133_12507 or AGROH133_12460

8. Propanoyl-CoA:carbon-dioxide ligase (ADP-forming), EC 6.4.1.3
   H(+) + (S)-methylmalonyl-CoA(5-) + ADP + phosphate ⇌ ATP + bicarbonate + propionyl-CoA(4-)  (intracellular)
   Genes: AGROH133_11875 or AGROH133_11878

9. (S)-Methylmalonate semialdehyde:NAD+ oxidoreductase (CoA-propanoylating), EC 1.2.1.27
   CoA + NAD(+) + (S)-methylmalonate semialdehyde ⇌ NADH(2-) + CO(2) + propionyl-CoA(4-)  (intracellular)
   Genes: AGROH133_03228

10. 3-Oxopropanoate:NAD+ oxidoreductase (decarboxylating, CoA-acetylating), EC 1.2.1.18
   H(+) + NADH(2-) + (R)-methylmalonyl-CoA(5-) ⇌ CoA + NAD(+) + (S)-methylmalonate semialdehyde  (intracellular)
   Genes: AGROH133_03228

11. Propane-1,3-diol:NAD+ 1-oxidoreductase, EC 1.1.1.1, 1.1.1.202
   H(+) + NADH(2-) + propanal ⇌ propan-1-ol + NAD(+)  (intracellular)
   Genes: MetaCyc_GH59_2088_MONOMER

12. Propionyladenylate:CoA propionyltransferase, EC 6.2.1.1, 6.2.1.17
   H(+) + AMP + propionyl-CoA(4-) ⇌ CoA + propanoyl-AMP(1-)  (intracellular)
   Genes: AGROH133_09154

13. ATP:propanoate adenylyltransferase, EC 2.8.3.1, 6.2.1.1, 6.2.1.17
   H(+) + ATP + propionate ⇌ diphosphate(3-) + propanoyl-AMP(1-)  (intracellular)
   Genes: AGROH133_09154

14. 3-Hydroxypropionyl-CoA hydro-lyase, EC 4.2.1.116, 4.2.1.17
   H2O + acryloyl-CoA(4-) ⇌ 3-hydroxypropanoyl-CoA(4-)  (intracellular)
   Genes: AGROH133_03485 or AGROH133_03804 or AGROH133_11679

15. glycerone-phosphate phosphate-lyase (methylglyoxal-forming), EC 4.2.3.3
   methylglyoxal + phosphate ⇌ glycerone phosphate  (intracellular)
   Genes: AGROH133_03163 or MetaCyc_GH59_180_MONOMER

16. (2S,3R)-3-Hydroxybutane-1,2,3-tricarboxylate hydro-lyase, EC 4.2.1.99
   (2S,3R)-3-hydroxybutane-1,2,3-tricarboxylate ⇌ (Z)-but-2-ene-1,2,3-tricarboxylate + H2O  (intracellular)
   Genes: AGROH133_13318

17. Succinate:CoA ligase (ADP-forming), EC 6.2.1.4, 6.2.1.5
   ADP + phosphate + succinyl-CoA(5-) ⇌ CoA + succinate(2-) + ATP  (intracellular)
   Genes: AGROH133_08853 or AGROH133_08854

18. Succinate:CoA ligase (GDP-forming), EC 6.2.1.4
   H(+) + CoA + succinate(2-) + GTP ⇌ GDP(2-) + phosphate + succinyl-CoA(5-)  (intracellular)
   Genes: AGROH133_08853 or AGROH133_08854

19. (R)-Methylmalonyl-CoA CoA-carbonylmutase, EC 5.4.99.2
   succinyl-CoA(5-) ⇌ (R)-methylmalonyl-CoA(5-)  (intracellular)
   Genes: AGROH133_11874

20. Methylmalonyl-CoA epimerase, EC 5.1.99.1
   (R)-methylmalonyl-CoA(5-) ⇌ (S)-methylmalonyl-CoA(5-)  (intracellular)
   Genes: AGROH133_11873

Genes: AGROH133_08853, AGROH133_08854, AGROH133_03803, AGROH133_09211, AGROH133_10065, AGROH133_11611, AGROH133_11874, AGROH133_11873, AGROH133_11875, AGROH133_11878, AGROH133_03228, AGROH133_03485, AGROH133_03804, AGROH133_11679, MetaCyc_GH59_197_MONOMER, AGROH133_11225, MetaCyc_GH59_3543_MONOMER, AGROH133_03163, MetaCyc_GH59_180_MONOMER, AGROH133_02826, AGROH133_05773, AGROH133_05774, AGROH133_11964, AGROH133_12506, AGROH133_12507, AGROH133_12460, AGROH133_13318, AGROH133_09154, MetaCyc_GH59_5253_MONOMER, MetaCyc_GH59_2088_MONOMER